Pathway: Glycine, serine and threonine metabolism - Halomonas sp. FeN2
KEGG pathway hafn00260
Organism: Halomonas sp. FeN2 (Prokaryotes > Bacteria > other Gammaproteobacteria > Halomonas)
Derived from the reference map by orthology, which does not show that the pathway is active here.
Only part of this genome's gene assignments is listed here.
Class: Metabolism > Amino acid metabolism

[Betaine degradation, bacteria, betaine => pyruvate (module M00975, complete in this genome)]
Step 1: Betaine => N,N-Dimethylglycine. Betaine + NADH + H+ + Oxygen <=> N,N-Dimethylglycine + NAD+ + Formaldehyde + H2O (R13016, EC 1.14.13.251). Catalysed by glycine betaine monooxygenase A: KF947_08950; glycine betaine monooxygenase B: KF947_08945.
Step 2: N,N-Dimethylglycine => Sarcosine. N,N-Dimethylglycine + 2 Oxidized ferredoxin + H2O <=> Sarcosine + Formaldehyde + 2 Reduced ferredoxin + 2 H+ (R13028, EC 1.5.7.3). Catalysed by N,N-dimethylglycine/sarcosine dehydrogenase: dgcA (KF947_09025).
Step 3: Sarcosine => Glycine. Sarcosine + H2O + Oxygen <=> Glycine + Formaldehyde + Hydrogen peroxide (R00610, EC 1.5.3.1). Catalysed by sarcosine oxidase, subunit alpha: KF947_08925; sarcosine oxidase, subunit beta: KF947_08935; sarcosine oxidase, subunit delta: KF947_08930; sarcosine oxidase, subunit gamma: soxG (KF947_08920). Alternatively: Sarcosine + Tetrahydrofolate + Oxygen <=> Glycine + 5,10-Methylenetetrahydrofolate + Hydrogen peroxide (R12967, EC 1.5.3.24). Catalysed by sarcosine oxidase, subunit alpha: KF947_08925; sarcosine oxidase, subunit beta: KF947_08935; sarcosine oxidase, subunit delta: KF947_08930; sarcosine oxidase, subunit gamma: soxG. Alternatively: Sarcosine + 2 Oxidized ferredoxin + H2O <=> Glycine + Formaldehyde + 2 Reduced ferredoxin + 2 H+ (R13029, EC 1.5.7.3). Catalysed by N,N-dimethylglycine/sarcosine dehydrogenase: dgcA.
Step 4: Glycine <=> L-Serine. 5,10-Methylenetetrahydrofolate + Glycine + H2O <=> Tetrahydrofolate + L-Serine (R00945, EC 2.1.2.1). Catalysed by glycine hydroxymethyltransferase: KF947_08940, KF947_18565.
Step 5: L-Serine => Pyruvate. L-Serine <=> Pyruvate + Ammonia (R00220, EC 4.3.1.17, 4.3.1.19). Catalysed by L-serine dehydratase: KF947_05355, KF947_08910; threonine dehydratase: ilvA (KF947_11695).

[Threonine biosynthesis, aspartate => homoserine => threonine (module M00018, complete in this genome)]
Step 1: L-Aspartate => 4-Phospho-L-aspartate. ATP + L-Aspartate <=> ADP + 4-Phospho-L-aspartate (R00480, EC 2.7.2.4). Catalysed by aspartate kinase: KF947_15320.
Step 2: 4-Phospho-L-aspartate => L-Aspartate 4-semialdehyde. L-Aspartate 4-semialdehyde + Orthophosphate + NADP+ <=> 4-Phospho-L-aspartate + NADPH + H+ (R02291, EC 1.2.1.11). Catalysed by aspartate-semialdehyde dehydrogenase: asd (KF947_21595).
Step 3: L-Aspartate 4-semialdehyde <=> L-Homoserine. L-Homoserine + NAD+ <=> L-Aspartate 4-semialdehyde + NADH + H+ (R01773, EC 1.1.1.3). Catalysed by homoserine dehydrogenase: KF947_14080. Alternatively: L-Homoserine + NADP+ <=> L-Aspartate 4-semialdehyde + NADPH + H+ (R01775, EC 1.1.1.3). Catalysed by homoserine dehydrogenase: KF947_14080.
Step 4: L-Homoserine => O-Phospho-L-homoserine. ATP + L-Homoserine <=> ADP + O-Phospho-L-homoserine (R01771, EC 2.7.1.39). Catalysed by homoserine kinase type II: KF947_06845.
Step 5: O-Phospho-L-homoserine => L-Threonine. O-Phospho-L-homoserine + H2O <=> L-Threonine + Orthophosphate (R01466, EC 4.2.3.1). Catalysed by threonine synthase: KF947_14085.

[Ectoine biosynthesis, aspartate => ectoine (module M00033, complete in this genome)]
Step 1: L-Aspartate => 4-Phospho-L-aspartate. Reaction R00480 (KF947_15320), as in step 1 of module M00018.
Step 2: 4-Phospho-L-aspartate => L-Aspartate 4-semialdehyde. Reaction R02291 (asd), as in step 2 of module M00018.
Step 3: L-Aspartate 4-semialdehyde => L-2,4-Diaminobutanoate. L-Glutamate + L-Aspartate 4-semialdehyde <=> 2-Oxoglutarate + L-2,4-Diaminobutanoate (R06977, EC 2.6.1.76). Catalysed by diaminobutyrate-2-oxoglutarate transaminase: ectB (KF947_00810); L-2,4-diaminobutyrate transaminase: KF947_05715.
Step 4: L-2,4-Diaminobutanoate => N(gamma)-Acetyldiaminobutyrate. L-2,4-Diaminobutanoate + Acetyl-CoA <=> N(gamma)-Acetyldiaminobutyrate + CoA (R06978, EC 2.3.1.178). Catalysed by L-2,4-diaminobutyric acid acetyltransferase: ectA (KF947_00815).
Step 5: N(gamma)-Acetyldiaminobutyrate => Ectoine. N(gamma)-Acetyldiaminobutyrate <=> H2O + Ectoine (R06979, EC 4.2.1.108). Catalysed by L-ectoine synthase: KF947_00805.

[Serine biosynthesis, glycerate-3P => serine (module M00020, complete in this genome)]
Step 1: 3-Phospho-D-glycerate <=> 3-Phosphonooxypyruvate. 3-Phospho-D-glycerate + NAD+ <=> 3-Phosphonooxypyruvate + NADH + H+ (R01513, EC 1.1.1.95). Catalysed by D-3-phosphoglycerate dehydrogenase / 2-oxoglutarate reductase: KF947_04520, serA (KF947_09920), KF947_10915.
Step 2: 3-Phosphonooxypyruvate <=> O-Phospho-L-serine. O-Phospho-L-serine + 2-Oxoglutarate <=> 3-Phosphonooxypyruvate + L-Glutamate (R04173, EC 2.6.1.52). Catalysed by phosphoserine aminotransferase: serC (KF947_01560).
Step 3: O-Phospho-L-serine => L-Serine. O-Phospho-L-serine + H2O <=> L-Serine + Orthophosphate (R00582, EC 3.1.3.3). Catalysed by phosphoserine phosphatase: serB (KF947_19580).

[Betaine biosynthesis, choline => betaine (module M00555, complete in this genome)]
Step 1: Choline => Betaine aldehyde. Choline + Acceptor <=> Betaine aldehyde + Reduced acceptor (R01025, EC 1.1.99.1). Catalysed by choline dehydrogenase: betA (KF947_21035).
Step 2: Betaine aldehyde => Betaine. Betaine aldehyde + NAD+ + H2O <=> Betaine + NADH + 2 H+ (R02565, EC 1.2.1.8). Catalysed by betaine-aldehyde dehydrogenase: KF947_07595, betB (KF947_21040). Alternatively: Betaine aldehyde + NADP+ + H2O <=> Betaine + NADPH + 2 H+ (R02566, EC 1.2.1.8). Catalysed by betaine-aldehyde dehydrogenase: KF947_07595, betB.

[Glycine cleavage system (module M00621, complete in this genome)]
Step 1: Glycine + Lipoylprotein <=> [Protein]-S8-aminomethyldihydrolipoyllysine + CO2 (R03425, EC 1.4.4.2). Catalysed by glycine cleavage system P protein (glycine dehydrogenase): gcvP (KF947_01135).
Step 2: [Protein]-S8-aminomethyldihydrolipoyllysine + Tetrahydrofolate <=> Dihydrolipoylprotein + 5,10-Methylenetetrahydrofolate + Ammonia (R04125, EC 2.1.2.10). Catalysed by glycine cleavage system T protein (aminomethyltransferase): gcvT (KF947_01120).
Step 3: Dihydrolipoylprotein => Lipoylprotein. Dihydrolipoylprotein + NAD+ <=> Lipoylprotein + NADH + H+ (R03815, EC 1.8.1.4). Catalysed by dihydrolipoyl dehydrogenase: lpdA (KF947_18020).
Step 4: From the substrate of step 2: Glycine + Tetrahydrofolate => Ammonia + 5,10-Methylenetetrahydrofolate. Glycine + Tetrahydrofolate + NAD+ <=> 5,10-Methylenetetrahydrofolate + Ammonia + CO2 + NADH + H+ (R01221, EC 1.4.1.27). Catalysed by glycine cleavage system P protein (glycine dehydrogenase): gcvP; dihydrolipoyl dehydrogenase: lpdA; glycine cleavage system T protein (aminomethyltransferase): gcvT; glycine cleavage system H protein: gcvH (KF947_01130).

[Ectoine degradation, ectoine => aspartate (module M00919, complete in this genome)]
Step 1: Ectoine => N(alpha)-Acetyl-L-2,4-diaminobutyrate. Ectoine + H2O <=> N(alpha)-Acetyl-L-2,4-diaminobutyrate (R09800, EC 3.5.4.44). Catalysed by ectoine hydrolase: doeA (KF947_05735).
Step 2: N(alpha)-Acetyl-L-2,4-diaminobutyrate => L-2,4-Diaminobutanoate. N(alpha)-Acetyl-L-2,4-diaminobutyrate + H2O <=> L-2,4-Diaminobutanoate + Acetate (R09801, EC 3.5.1.125). Catalysed by N2-acetyl-L-2,4-diaminobutanoate deacetylase: doeB (KF947_05730).
Step 3: L-2,4-Diaminobutanoate => L-Aspartate 4-semialdehyde. Reaction R06977 (ectB, KF947_05715), as in step 3 of module M00033.
Step 4: L-Aspartate 4-semialdehyde => L-Aspartate. Reaction R09805.

[Further reactions]
* Ectoine => 5-Hydroxyectoine. Ectoine + 2-Oxoglutarate + Oxygen <=> 5-Hydroxyectoine + Succinate + CO2 (R08050, EC 1.14.11.55). Catalysed by ectoine hydroxylase: thpD (KF947_06860), thpD (KF947_10350).
* 5-Hydroxyectoine <=> (2S,3S)-2-Acetamido-3-hydroxy-4-aminobutyrate. 5-Hydroxyectoine + H2O <=> (2S,3S)-2-Acetamido-3-hydroxy-4-aminobutyrate (R13638, EC 3.5.4.44). Catalysed by ectoine hydrolase: doeA.
* (2S,3S)-2-Acetamido-3-hydroxy-4-aminobutyrate => 4-Amino-L-allothreonine. (2S,3S)-2-Acetamido-3-hydroxy-4-aminobutyrate + H2O <=> 4-Amino-L-allothreonine + Acetate (R13639, EC 3.5.1.125). Catalysed by N2-acetyl-L-2,4-diaminobutanoate deacetylase: doeB.
* L-Threonine <=> Glycine. L-Threonine <=> Glycine + Acetaldehyde (R00751, EC 4.1.2.48). Catalysed by threonine aldolase: KF947_03850, ltaE (KF947_16545).
* Glycine <=> L-Allothreonine. L-Allothreonine <=> Glycine + Acetaldehyde (R06171, EC 4.1.2.48). Catalysed by threonine aldolase: KF947_03850, ltaE.
* L-Threonine => 2-Oxobutanoate. L-Threonine <=> 2-Oxobutanoate + Ammonia (R00996, EC 4.3.1.19). Catalysed by threonine dehydratase: ilvA.
* L-Serine <=> D-Serine (R00589, EC 5.1.1.10). Catalysed by amino-acid racemase: KF947_17485.
* L-Serine => Phosphatidylserine. CDP-diacylglycerol + L-Serine <=> CMP + Phosphatidylserine (R01800, EC 2.7.8.8). Catalysed by CDP-diacylglycerol---serine O-phosphatidyltransferase: pssA (KF947_06980).
* L-Serine => L-Tryptophan. L-Serine + Indoleglycerol phosphate <=> L-Tryptophan + D-Glyceraldehyde 3-phosphate + H2O (R02722, EC 4.2.1.20). Catalysed by tryptophan synthase alpha chain: trpA (KF947_04200), trpA (KF947_21620); tryptophan synthase beta chain: trpB (KF947_04205), trpB (KF947_21615).
* D-Glycerate <=> Hydroxypyruvate. D-Glycerate + NAD+ <=> Hydroxypyruvate + NADH + H+ (R01388, EC 1.1.1.29, 1.1.1.81). Catalysed by glycerate dehydrogenase: KF947_00940; glyoxylate/hydroxypyruvate reductase: KF947_05740.
* D-Glycerate <=> Hydroxypyruvate. D-Glycerate + NADP+ <=> Hydroxypyruvate + NADPH + H+ (R01392, EC 1.1.1.79, 1.1.1.81). Catalysed by glyoxylate/hydroxypyruvate reductase: KF947_05740.
* D-Glycerate => 2-Phospho-D-glycerate. D-Glycerate + ATP <=> 2-Phospho-D-glycerate + ADP (R08572, EC 2.7.1.165). Catalysed by glycerate 2-kinase: KF947_06765.
* 2-Phospho-D-glycerate <=> 3-Phospho-D-glycerate (R01518, EC 5.4.2.11, 5.4.2.12). Catalysed by 2,3-bisphosphoglycerate-dependent phosphoglycerate mutase: KF947_19315; 2,3-bisphosphoglycerate-independent phosphoglycerate mutase: gpmI (KF947_11745).

[Modules complete in this genome]
* Serine biosynthesis, glycerate-3P => serine (M00020)
* Ectoine biosynthesis, aspartate => ectoine (M00033)
* Threonine biosynthesis, aspartate => homoserine => threonine (M00018)
* Betaine biosynthesis, choline => betaine (M00555)
* Glycine cleavage system (M00621)
* Betaine degradation, bacteria, betaine => pyruvate (M00975)
* Ectoine degradation, ectoine => aspartate (M00919)
